Pathway: Biosynthesis of cofactors - Chlamydia suis
KEGG pathway csui01240
Organism: Chlamydia suis (Prokaryotes > Bacteria > Chlamydiota > Chlamydia)
Genes are placed on KEGG's reference pathway by orthology. The organism may not use every step.
Class: Pathway map

## Heme biosynthesis, plants and bacteria, glutamate => heme (module M00121, complete in this genome)
1. L-Glutamate => L-Glutamyl-tRNA(Glu). tRNA(Glu) + L-Glutamate + ATP <=> L-Glutamyl-tRNA(Glu) + Diphosphate + AMP (R05578, EC 6.1.1.17). Catalysed by glutamyl-tRNA synthetase: gltX (Chls_781).
2. L-Glutamyl-tRNA(Glu) => (S)-4-Amino-5-oxopentanoate. L-Glutamyl-tRNA(Glu) + NADPH + H+ <=> (S)-4-Amino-5-oxopentanoate + tRNA(Glu) + NADP+ (R04109, EC 1.2.1.70). Catalysed by glutamyl-tRNA reductase: hemA (Chls_036).
3. (S)-4-Amino-5-oxopentanoate => 5-Aminolevulinate. 5-Aminolevulinate <=> (S)-4-Amino-5-oxopentanoate (R02272, EC 5.4.3.8). Catalysed by glutamate-1-semialdehyde 2,1-aminomutase: hemL (Chls_521).
4. 5-Aminolevulinate => Porphobilinogen. 2 5-Aminolevulinate <=> Porphobilinogen + 2 H2O (R00036, EC 4.2.1.24). Catalysed by porphobilinogen synthase: hemB (Chls_001).
5. Porphobilinogen => Hydroxymethylbilane. 4 Porphobilinogen + H2O <=> Hydroxymethylbilane + 4 Ammonia (R00084, EC 2.5.1.61). Catalysed by hydroxymethylbilane synthase: hemC (Chls_616).
6. Hydroxymethylbilane => Uroporphyrinogen III. Hydroxymethylbilane <=> Uroporphyrinogen III + H2O (R03165, EC 4.2.1.75). Catalysed by uroporphyrinogen-III synthase: hemD (Chls_768).
7. Uroporphyrinogen III => Coproporphyrinogen III. Uroporphyrinogen III <=> Coproporphyrinogen III + 4 CO2 (R03197, EC 4.1.1.37). Catalysed by uroporphyrinogen decarboxylase: hemE (Chls_147).
8. Coproporphyrinogen III => Protoporphyrinogen IX. Coproporphyrinogen III + 2 S-Adenosyl-L-methionine <=> Protoporphyrinogen IX + 2 CO2 + 2 L-Methionine + 2 5'-Deoxyadenosine (R06895, EC 1.3.98.3). Catalysed by oxygen-independent coproporphyrinogen III oxidase: hemN (Chls_146).
9. Protoporphyrinogen IX => Protoporphyrin. Protoporphyrinogen IX + 3 Oxygen <=> Protoporphyrin + 3 Hydrogen peroxide (R03222, EC 1.3.3.4). Catalysed by protoporphyrinogen/coproporphyrinogen III oxidase: hemY (Chls_145).
10. Protoporphyrin => Heme. Protoporphyrin + Fe2+ <=> Heme + 2 H+ (R00310, EC 4.98.1.1). Catalysed by protoporphyrin/coproporphyrin ferrochelatase: hemH (Chls_830).

## Tetrahydrofolate biosynthesis, mediated by ribA and trpF, GTP => THF (module M00840, complete in this genome)
1. GTP => 2,5-Diamino-6-(5-phospho-D-ribosylamino)pyrimidin-4(3H)-one. GTP + 4 H2O <=> Formate + 2,5-Diamino-6-(5-phospho-D-ribosylamino)pyrimidin-4(3H)-one + 2 Orthophosphate (R00425, EC 3.5.4.25). Catalysed by 3,4-dihydroxy 2-butanone 4-phosphate synthase / GTP cyclohydrolase II: ribA (Chls_114).
2. 2,5-Diamino-6-(5-phospho-D-ribosylamino)pyrimidin-4(3H)-one => Dihydroneopterin phosphate. 2,5-Diamino-6-(5-phospho-D-ribosylamino)pyrimidin-4(3H)-one <=> Dihydroneopterin phosphate + H2O (R11072, EC 4.2.1.160). Catalysed by 2,5-diamino-6-(5-phospho-D-ribosylamino)pyrimidin-4(3H)-one isomerase/dehydratase: trpC (Chls_650).
3. Dihydroneopterin phosphate => 7,8-Dihydroneopterin. Reaction R04621. No gene is listed for this step.
4. 7,8-Dihydroneopterin => 6-(Hydroxymethyl)-7,8-dihydropterin. 7,8-Dihydroneopterin <=> Glycolaldehyde + 6-(Hydroxymethyl)-7,8-dihydropterin (R03504, EC 4.1.2.25). Catalysed by 7,8-dihydroneopterin aldolase/epimerase/oxygenase: folX (Chls_967).
5. 6-(Hydroxymethyl)-7,8-dihydropterin => 6-Hydroxymethyl-7,8-dihydropterin diphosphate. ATP + 6-(Hydroxymethyl)-7,8-dihydropterin <=> AMP + 6-Hydroxymethyl-7,8-dihydropterin diphosphate (R03503, EC 2.7.6.3). Catalysed by 2-amino-4-hydroxy-6-hydroxymethyldihydropteridine diphosphokinase / dihydropteroate synthase: folP (Chls_966).
6. From the product of step 4: 6-(Hydroxymethyl)-7,8-dihydropterin => Dihydropteroate. 6-(Hydroxymethyl)-7,8-dihydropterin + 4-Aminobenzoate <=> Dihydropteroate + H2O (R03066, EC 2.5.1.15). Catalysed by 2-amino-4-hydroxy-6-hydroxymethyldihydropteridine diphosphokinase / dihydropteroate synthase: folP.
7. From the product of step 5: 6-Hydroxymethyl-7,8-dihydropterin diphosphate => Dihydropteroate. 6-Hydroxymethyl-7,8-dihydropterin diphosphate + 4-Aminobenzoate <=> Diphosphate + Dihydropteroate (R03067, EC 2.5.1.15). Catalysed by 2-amino-4-hydroxy-6-hydroxymethyldihydropteridine diphosphokinase / dihydropteroate synthase: folP.
8. Dihydropteroate => Dihydrofolate. ATP + Dihydropteroate + L-Glutamate <=> ADP + Orthophosphate + Dihydrofolate (R02237, EC 6.3.2.12, 6.3.2.17). Catalysed by dihydrofolate synthase / folylpolyglutamate synthase: alternative_Folylglutamate_Synthase (Chls_964).
9. Dihydrofolate <=> Tetrahydrofolate. Tetrahydrofolate + NAD+ <=> Dihydrofolate + NADH + H+ (R00936, EC 1.5.1.3). Catalysed by dihydrofolate reductase: folA (Chls_965). Alternatively: Tetrahydrofolate + NADP+ <=> Dihydrofolate + NADPH + H+ (R00939, EC 1.5.1.3). Catalysed by dihydrofolate reductase: folA.

## Pyrimidine ribonucleotide biosynthesis, UMP => UDP/UTP,CDP/CTP (module M00052, complete in this genome)
1. UMP <=> UDP. ATP + UMP <=> ADP + UDP (R00158, EC 2.7.4.22). Catalysed by uridylate kinase: pyrH (Chls_053).
2. UDP <=> UTP. ATP + UDP <=> ADP + UTP (R00156, EC 2.7.4.6). Catalysed by nucleoside-diphosphate kinase: ndk (Chls_845).
3. UTP => CTP. ATP + UTP + Ammonia <=> ADP + Orthophosphate + CTP (R00571, EC 6.3.4.2). Catalysed by CTP synthase: pyrG (Chls_493). Alternatively: ATP + UTP + L-Glutamine + H2O <=> ADP + Orthophosphate + CTP + L-Glutamate (R00573, EC 6.3.4.2). Catalysed by CTP synthase: pyrG.
4. CTP <=> CDP. ATP + CDP <=> ADP + CTP (R00570, EC 2.7.4.6). Catalysed by nucleoside-diphosphate kinase: ndk.

## Riboflavin biosynthesis, plants and bacteria, GTP => riboflavin/FMN/FAD (module M00125, partly present)
1. GTP => 2,5-Diamino-6-(5-phospho-D-ribosylamino)pyrimidin-4(3H)-one. Reaction R00425 (ribA), as in step 1 of module M00840.
2. 2,5-Diamino-6-(5-phospho-D-ribosylamino)pyrimidin-4(3H)-one => 5-Amino-6-(5'-phosphoribosylamino)uracil. 2,5-Diamino-6-(5-phospho-D-ribosylamino)pyrimidin-4(3H)-one + H2O <=> 5-Amino-6-(5'-phosphoribosylamino)uracil + Ammonia (R03459, EC 3.5.4.26). Catalysed by diaminohydroxyphosphoribosylaminopyrimidine deaminase / 5-amino-6-(5-phosphoribosylamino)uracil reductase: ribD (Chls_112).
3. 5-Amino-6-(5'-phosphoribosylamino)uracil => 5-Amino-6-(5'-phospho-D-ribitylamino)uracil. 5-Amino-6-(5'-phospho-D-ribitylamino)uracil + NADP+ <=> 5-Amino-6-(5'-phosphoribosylamino)uracil + NADPH + H+ (R03458, EC 1.1.1.193). Catalysed by diaminohydroxyphosphoribosylaminopyrimidine deaminase / 5-amino-6-(5-phosphoribosylamino)uracil reductase: ribD.
4. 5-Amino-6-(5'-phospho-D-ribitylamino)uracil => 5-Amino-6-(1-D-ribitylamino)uracil. Reaction R07280. No gene is listed for this step.
5. New starting compound: D-Ribulose 5-phosphate => L-3,4-Dihydroxybutan-2-one 4-phosphate. D-Ribulose 5-phosphate <=> L-3,4-Dihydroxybutan-2-one 4-phosphate + Formate (R07281, EC 4.1.99.12). Catalysed by 3,4-dihydroxy 2-butanone 4-phosphate synthase / GTP cyclohydrolase II: ribA.
6. 5-Amino-6-(1-D-ribitylamino)uracil + L-3,4-Dihydroxybutan-2-one 4-phosphate => 6,7-Dimethyl-8-(D-ribityl)lumazine. 5-Amino-6-(1-D-ribitylamino)uracil + L-3,4-Dihydroxybutan-2-one 4-phosphate <=> 6,7-Dimethyl-8-(D-ribityl)lumazine + 2 H2O + Orthophosphate (R04457, EC 2.5.1.78). Catalysed by 6,7-dimethyl-8-ribityllumazine synthase: ribH (Chls_115).
7. 6,7-Dimethyl-8-(D-ribityl)lumazine => Riboflavin. 2 6,7-Dimethyl-8-(D-ribityl)lumazine <=> Riboflavin + 5-Amino-6-(1-D-ribitylamino)uracil (R00066, EC 2.5.1.9). Catalysed by riboflavin synthase: ribC (Chls_736).
8. Riboflavin => FMN. ATP + Riboflavin <=> ADP + FMN (R00549, EC 2.7.1.26). Catalysed by riboflavin kinase / FMN adenylyltransferase: ribF (Chls_390).
9. FMN => FAD. ATP + FMN <=> Diphosphate + FAD (R00161, EC 2.7.7.2). Catalysed by riboflavin kinase / FMN adenylyltransferase: ribF.

## Pimeloyl-ACP biosynthesis, BioC-BioH pathway, malonyl-ACP => pimeloyl-ACP (module M00572, partly present)
1. Malonyl-[acyl-carrier protein] => Malonyl-[acp] methyl ester. Reaction R09543. No gene is listed for this step.
2. Malonyl-[acp] methyl ester => 3-Ketoglutaryl-[acp] methyl ester. Malonyl-[acp] methyl ester + Malonyl-[acyl-carrier protein] <=> 3-Ketoglutaryl-[acp] methyl ester + CO2 + Acyl-carrier protein (R10115, EC 2.3.1.179). Catalysed by 3-oxoacyl-[acyl-carrier-protein] synthase II: fabF (Chls_172).
3. 3-Ketoglutaryl-[acp] methyl ester => 3-Hydroxyglutaryl-[acp] methyl ester. 3-Ketoglutaryl-[acp] methyl ester + NADPH + H+ <=> 3-Hydroxyglutaryl-[acp] methyl ester + NADP+ (R10116, EC 1.1.1.100). Catalysed by 3-oxoacyl-[acyl-carrier protein] reductase: fabG (Chls_552).
4. 3-Hydroxyglutaryl-[acp] methyl ester => Enoylglutaryl-[acp] methyl ester. 3-Hydroxyglutaryl-[acp] methyl ester <=> Enoylglutaryl-[acp] methyl ester + H2O (R10117, EC 4.2.1.59). Catalysed by 3-hydroxyacyl-[acyl-carrier-protein] dehydratase: fabZ (Chls_879).
5. Enoylglutaryl-[acp] methyl ester => Glutaryl-[acp] methyl ester. Enoylglutaryl-[acp] methyl ester + NADPH + H+ <=> Glutaryl-[acp] methyl ester + NADP+ (R10118, EC 1.3.1.10). Catalysed by enoyl-[acyl-carrier protein] reductase I: fabI (Chls_402).
6. Glutaryl-[acp] methyl ester => 3-Ketopimeloyl-[acp] methyl ester. Glutaryl-[acp] methyl ester + Malonyl-[acyl-carrier protein] <=> 3-Ketopimeloyl-[acp] methyl ester + CO2 + Acyl-carrier protein (R10119, EC 2.3.1.179). Catalysed by 3-oxoacyl-[acyl-carrier-protein] synthase II: fabF.
7. 3-Ketopimeloyl-[acp] methyl ester => 3-Hydroxypimeloyl-[acp] methyl ester. 3-Ketopimeloyl-[acp] methyl ester + NADPH + H+ <=> 3-Hydroxypimeloyl-[acp] methyl ester + NADP+ (R10120, EC 1.1.1.100). Catalysed by 3-oxoacyl-[acyl-carrier protein] reductase: fabG.
8. 3-Hydroxypimeloyl-[acp] methyl ester => Enoylpimeloyl-[acp] methyl ester. 3-Hydroxypimeloyl-[acp] methyl ester <=> Enoylpimeloyl-[acp] methyl ester + H2O (R10121, EC 4.2.1.59). Catalysed by 3-hydroxyacyl-[acyl-carrier-protein] dehydratase: fabZ.
9. Enoylpimeloyl-[acp] methyl ester => Pimeloyl-[acyl-carrier protein] methyl ester. Enoylpimeloyl-[acp] methyl ester + NADPH + H+ <=> Pimeloyl-[acyl-carrier protein] methyl ester + NADP+ (R10122, EC 1.3.1.10). Catalysed by enoyl-[acyl-carrier protein] reductase I: fabI.
10. Pimeloyl-[acyl-carrier protein] methyl ester => Pimeloyl-[acyl-carrier protein]. Reaction R09725. No gene is listed for this step.

## Heme biosynthesis, bacteria, glutamyl-tRNA => coproporphyrin III => heme (module M00926, partly present)
1. L-Glutamyl-tRNA(Glu) => (S)-4-Amino-5-oxopentanoate. Reaction R04109 (hemA), as in step 2 of module M00121.
2. (S)-4-Amino-5-oxopentanoate => 5-Aminolevulinate. Reaction R02272 (hemL), as in step 3 of module M00121.
3. 5-Aminolevulinate => Porphobilinogen. Reaction R00036 (hemB), as in step 4 of module M00121.
4. Porphobilinogen => Hydroxymethylbilane. Reaction R00084 (hemC), as in step 5 of module M00121.
5. Hydroxymethylbilane => Uroporphyrinogen III. Reaction R03165 (hemD), as in step 6 of module M00121.
6. Uroporphyrinogen III => Coproporphyrinogen III. Reaction R03197 (hemE), as in step 7 of module M00121.
7. Coproporphyrinogen III => Coproporphyrin III. Coproporphyrinogen III + 3 Oxygen <=> Coproporphyrin III + 3 Hydrogen peroxide (R04178, EC 1.3.3.15). Catalysed by protoporphyrinogen/coproporphyrinogen III oxidase: hemY.
8. Coproporphyrin III => Fe-coproporphyrin III. Fe-coproporphyrin III + 2 H+ <=> Coproporphyrin III + Fe2+ (R11329, EC 4.99.1.9). Catalysed by protoporphyrin/coproporphyrin ferrochelatase: hemH.
9. Fe-coproporphyrin III => Heme. Reaction R11522. No gene is listed for this step.

## C1-unit interconversion, prokaryotes (module M00140, partly present)
1. Tetrahydrofolate => 5,10-Methylenetetrahydrofolate. 5,10-Methylenetetrahydrofolate + Glycine + H2O <=> Tetrahydrofolate + L-Serine (R00945, EC 2.1.2.1). Catalysed by glycine hydroxymethyltransferase: glyA (Chls_767).
2. 5,10-Methylenetetrahydrofolate <=> 5,10-Methenyltetrahydrofolate. 5,10-Methylenetetrahydrofolate + NADP+ <=> 5,10-Methenyltetrahydrofolate + NADPH (R01220, EC 1.5.1.5). Catalysed by methylenetetrahydrofolate dehydrogenase (NADP+) / methenyltetrahydrofolate cyclohydrolase: folD (Chls_375).
3. 5,10-Methenyltetrahydrofolate <=> 10-Formyltetrahydrofolate. 5,10-Methenyltetrahydrofolate + H2O <=> 10-Formyltetrahydrofolate + H+ (R01655, EC 3.5.4.9). Catalysed by methylenetetrahydrofolate dehydrogenase (NADP+) / methenyltetrahydrofolate cyclohydrolase: folD.
4. 10-Formyltetrahydrofolate => Tetrahydrofolate. Reaction R00943. No gene is listed for this step.

## Adenine ribonucleotide biosynthesis, IMP => ADP,ATP (module M00049, partly present)
1. IMP => N6-(1,2-Dicarboxyethyl)-AMP. Reaction R01135. No gene is listed for this step.
2. N6-(1,2-Dicarboxyethyl)-AMP => AMP. Reaction R01083. No gene is listed for this step.
3. AMP => ADP. ATP + AMP <=> 2 ADP (R00127, EC 2.7.4.3). Catalysed by adenylate kinase: adk (Chls_430).
4. ADP => ATP. ATP + NDP <=> ADP + Nucleoside triphosphate (R00331, EC 2.7.4.6). Catalysed by nucleoside-diphosphate kinase: ndk.

## Lipoic acid biosynthesis, plants and bacteria, octanoyl-ACP => dihydrolipoyl-E2/H (module M00881, partly present)
1. Octanoyl-[acp] => [Lipoyl-carrier protein E2]-N6-octanoyl-L-lysine. Reaction R12427. No gene is listed for this step.
2. [Lipoyl-carrier protein E2]-N6-octanoyl-L-lysine => Enzyme N6-(dihydrolipoyl)lysine. [Lipoyl-carrier protein E2]-N6-octanoyl-L-lysine + [Fe-S] cluster scaffold protein carrying a [4Fe-4S]2+ cluster + 2 S-Adenosyl-L-methionine + 2 Reduced [2Fe-2S] ferredoxin + 8 H+ <=> Enzyme N6-(dihydrolipoyl)lysine + [Fe-S] cluster scaffold protein + 2 Hydrogen sulfide + 4 Fe2+ + 2 L-Methionine + 2 5'-Deoxyadenosine + 2 Oxidized [2Fe-2S] ferredoxin (R12423, EC 2.8.1.8). Catalysed by lipoyl synthase: lipA (Chls_908).
3. From the substrate of step 1: Octanoyl-[acp] => [Glycine cleavage system H]-N6-octanoyl-L-lysine. Reaction R12428. No gene is listed for this step.
4. [Glycine cleavage system H]-N6-octanoyl-L-lysine => Dihydrolipoylprotein. [Glycine cleavage system H]-N6-octanoyl-L-lysine + [Fe-S] cluster scaffold protein carrying a [4Fe-4S]2+ cluster + 2 S-Adenosyl-L-methionine + 2 Reduced [2Fe-2S] ferredoxin + 8 H+ <=> Dihydrolipoylprotein + [Fe-S] cluster scaffold protein + 2 Hydrogen sulfide + 4 Fe2+ + 2 L-Methionine + 2 5'-Deoxyadenosine + 2 Oxidized [2Fe-2S] ferredoxin (R12424, EC 2.8.1.8). Catalysed by lipoyl synthase: lipA.

## Further reactions
* Demethylmenaquinol => Menaquinol. Demethylmenaquinol + S-Adenosyl-L-methionine <=> Menaquinol + S-Adenosyl-L-homocysteine (R09736, EC 2.1.1.163). Catalysed by demethylmenaquinone methyltransferase / 2-methoxy-6-polyprenyl-1,4-benzoquinol methylase: ubiE (Chls_763).
* 4-Hydroxybenzoate + all-trans-Polyprenyl diphosphate => 4-Hydroxy-3-polyprenylbenzoate. all-trans-Polyprenyl diphosphate + 4-Hydroxybenzoate <=> 4-Hydroxy-3-polyprenylbenzoate + Diphosphate (R05000, EC 2.5.1.39). Catalysed by 4-hydroxybenzoate polyprenyltransferase: ubiA (Chls_531).
* 4-Hydroxy-3-polyprenylbenzoate => 2-Polyprenylphenol. 2-Polyprenylphenol + CO2 <=> 4-Hydroxy-3-polyprenylbenzoate (R04985, EC 4.1.1.98). Catalysed by flavin prenyltransferase: ubiX (Chls_532).
* 2-Methoxy-6-all-trans-polyprenyl-1,4-benzoquinol => 5-Methoxy-2-methyl-3-(all-trans-polyprenyl)benzene-1,4-diol. S-Adenosyl-L-methionine + 2-Methoxy-6-all-trans-polyprenyl-1,4-benzoquinol <=> S-Adenosyl-L-homocysteine + 5-Methoxy-2-methyl-3-(all-trans-polyprenyl)benzene-1,4-diol (R09737, EC 2.1.1.201). Catalysed by demethylmenaquinone methyltransferase / 2-methoxy-6-polyprenyl-1,4-benzoquinol methylase: ubiE.
* Pimeloyl-[acyl-carrier protein] => 8-Amino-7-oxononanoate. Pimeloyl-[acyl-carrier protein] + L-Alanine <=> 8-Amino-7-oxononanoate + Acyl-carrier protein + CO2 (R10124, EC 2.3.1.47). Catalysed by 8-amino-7-oxononanoate synthase: bioF (Chls_180).
* Pimeloyl-CoA => 8-Amino-7-oxononanoate. Pimeloyl-CoA + L-Alanine <=> 8-Amino-7-oxononanoate + CoA + CO2 (R03210, EC 2.3.1.47). Catalysed by 8-amino-7-oxononanoate synthase: bioF.
* 3-[(1-Carboxyvinyl)oxy]benzoate => 6-Amino-6-deoxyfutalosine. S-Adenosyl-L-methionine + 3-[(1-Carboxyvinyl)oxy]benzoate + H2O <=> 6-Amino-6-deoxyfutalosine + L-Methionine + HCO3- (R10667, EC 2.5.1.120). Catalysed by aminodeoxyfutalosine synthase: aminodeoxyfutalosine_synthase (Chls_761).
* Dehypoxanthine futalosine => Cyclic dehypoxanthine futalosine. Dehypoxanthine futalosine + S-Adenosyl-L-methionine <=> Cyclic dehypoxanthine futalosine + 5'-Deoxyadenosine + L-Methionine (R08588, EC 1.21.98.1). Catalysed by cyclic dehypoxanthinyl futalosine synthase: Cyclic_dehypoxanthine_futalosine_synthase (Chls_169).
* Dephospho-CoA => CoA. ATP + Dephospho-CoA <=> ADP + CoA (R00130, EC 2.7.1.24). Catalysed by dephospho-CoA kinase: coaE (Chls_837).
* Dihydrofolate <=> Folate. Dihydrofolate + NAD+ <=> Folate + NADH + H+ (R02235, EC 1.5.1.3). Catalysed by dihydrofolate reductase: folA.
* Folate => Tetrahydrofolate. Tetrahydrofolate + 2 NAD+ <=> Folate + 2 NADH + 2 H+ (R00937, EC 1.5.1.3). Catalysed by dihydrofolate reductase: folA.
* Tetrahydrofolate <=> THF-L-glutamate. ATP + Tetrahydrofolate + L-Glutamate <=> ADP + Orthophosphate + THF-L-glutamate (R00942, EC 6.3.2.17). Catalysed by dihydrofolate synthase / folylpolyglutamate synthase: alternative_Folylglutamate_Synthase.
* Folate => Tetrahydrofolate. Tetrahydrofolate + 2 NADP+ <=> Folate + 2 NADPH + 2 H+ (R00940, EC 1.5.1.3). Catalysed by dihydrofolate reductase: folA.
* Dihydrofolate <=> Folate. Dihydrofolate + NADP+ <=> Folate + NADPH + H+ (R02236, EC 1.5.1.3). Catalysed by dihydrofolate reductase: folA.
* Enzyme N6-(dihydrolipoyl)lysine <=> Enzyme N6-(lipoyl)lysine. Enzyme N6-(dihydrolipoyl)lysine + NAD+ <=> Enzyme N6-(lipoyl)lysine + NADH + H+ (R07618, EC 1.8.1.4). Catalysed by dihydrolipoyl dehydrogenase: lpdA (Chls_907).
* L-Cysteine => [Enzyme]-S-sulfanylcysteine. [Enzyme]-cysteine + L-Cysteine <=> [Enzyme]-S-sulfanylcysteine + L-Alanine (R07460, EC 2.8.1.7). Catalysed by cysteine desulfurase: aminotransferase (Chls_102), cysteine_desulfurase (Chls_573).
* Octanoic acid => [Lipoyl-carrier protein E2]-N6-octanoyl-L-lysine. ATP + Octanoic acid + Lipoyl-carrier protein E2 <=> [Lipoyl-carrier protein E2]-N6-octanoyl-L-lysine + AMP + Diphosphate (R12429, EC 6.3.1.20). Catalysed by lipoate---protein ligase: lplA (Chls_601), lplA (Chls_844).
* 7,8-Dihydrobiopterin => Tetrahydrobiopterin. Tetrahydrobiopterin + NADP+ <=> 7,8-Dihydrobiopterin + NADPH + H+ (R11765, EC 1.5.1.3). Catalysed by dihydrofolate reductase: folA.
* THF-polyglutamate <=> THF-polyglutamate. ATP + THF-polyglutamate(n) + L-Glutamate <=> ADP + Orthophosphate + THF-polyglutamate(n+1) (R04241, EC 6.3.2.17). Catalysed by dihydrofolate synthase / folylpolyglutamate synthase: alternative_Folylglutamate_Synthase.

## Modules complete in this genome
* Pyrimidine ribonucleotide biosynthesis, UMP => UDP/UTP,CDP/CTP (M00052)
* Heme biosynthesis, plants and bacteria, glutamate => heme (M00121)
* Tetrahydrofolate biosynthesis, mediated by ribA and trpF, GTP => THF (M00840)
